One subsystem of Path2Models BMID000000142833, a genome-scale metabolic model of Salmonella enterica subsp. enterica serovar Typhi str. Ty21a: 14 reactions and 15 genes.
The model assigns no subsystems; reactions are grouped by the KEGG pathway of their KEGG reaction, so a group may be only a fragment of its pathway. Arrows are two-way because the pipeline did not curate directions.

1. R01652, EC 1.1.1.85
   H(+) + (2S)-2-isopropyl-3-oxosuccinate(2-) <=> CO(2) + 4-methyl-2-oxopentanoate  (intracellular)

2. L-Leucine:2-oxoglutarate aminotransferase, EC 2.6.1.42, 2.6.1.6, 2.6.1.67
   4-methyl-2-oxopentanoate + L-glutamate <=> L-leucine zwitterion + 2-oxoglutarate  (intracellular)
   Genes: MetaCyc_GH9O_4838_MONOMER

3. L-Valine:2-oxoglutarate aminotransferase, EC 2.6.1.42, 2.6.1.6
   3-methyl-2-oxobutanoate + L-glutamate <=> L-valine zwitterion + 2-oxoglutarate  (intracellular)
   Genes: MetaCyc_GH9O_4838_MONOMER

4. L-Isoleucine:2-oxoglutarate aminotransferase, EC 2.6.1.42, 2.6.1.67
   2-oxoglutarate + L-isoleucine zwitterion <=> (S)-3-methyl-2-oxovalerate + L-glutamate  (intracellular)
   Genes: MetaCyc_GH9O_4838_MONOMER

5. (R)-2,3-Dihydroxy-3-methylpentanoate hydro-lyase, EC 4.2.1.9
   H2O + (S)-3-methyl-2-oxovalerate <=> (2R,3R)-2,3-dihydroxy-3-methylpentanoate  (intracellular)
   Genes: MetaCyc_GH9O_4839_MONOMER

6. L-Valine:pyruvate aminotransferase, EC 2.6.1.66
   3-methyl-2-oxobutanoate + L-alanine zwitterion <=> L-valine zwitterion + pyruvate  (intracellular)
   Genes: MetaCyc_GH9O_4544_MONOMER

7. pyruvate:2-oxobutanoate acetaldehydetransferase (decarboxylating), EC 2.2.1.6, 4.1.3.18
   H(+) + 2-oxobutanoate + pyruvate <=> (S)-2-hydroxy-2-ethyl-3-oxobutanoate + CO(2)  (intracellular)
   Genes: MetaCyc_GH9O_146_MONOMER or MetaCyc_GH9O_147_MONOMER or MetaCyc_GH9O_4707_MONOMER or MetaCyc_GH9O_4708_MONOMER or MetaCyc_GH9O_4836_MONOMER or MetaCyc_GH9O_4837_MONOMER

8. pyruvate:pyruvate acetaldehydetransferase (decarboxylating), EC 2.2.1.6, 4.1.3.18
   H(+) + 2 pyruvate <=> CO(2) + 2-acetyllactate  (intracellular)
   Genes: MetaCyc_GH9O_146_MONOMER or MetaCyc_GH9O_147_MONOMER or MetaCyc_GH9O_4707_MONOMER or MetaCyc_GH9O_4708_MONOMER or MetaCyc_GH9O_4836_MONOMER or MetaCyc_GH9O_4837_MONOMER

9. 3-Isopropylmalate:NAD+ oxidoreductase, EC 1.1.1.85
   H(+) + NADH(2-) + (2S)-2-isopropyl-3-oxosuccinate(2-) <=> NAD(+) + (2R,3S)-3-isopropylmalate(2-)  (intracellular)

10. 3-Isopropylmalate hydro-lyase, EC 4.2.1.33
   (2R,3S)-3-isopropylmalate(2-) <=> 2-isopropylmaleate(2-) + H2O  (intracellular)

11. 2-Isopropylmalate hydro-lyase, EC 4.2.1.33
   (2S)-2-isopropylmalate(2-) <=> 2-isopropylmaleate(2-) + H2O  (intracellular)
   Genes: MetaCyc_GH9O_139_MONOMER or MetaCyc_GH9O_140_MONOMER or MetaCyc_GH9O_3264_MONOMER

12. L-threonine ammonia-lyase (2-oxobutanoate-forming), EC 4.3.1.19
   NH4(+) + 2-oxobutanoate <=> L-threonine zwitterion  (intracellular)
   Genes: MetaCyc_GH9O_4037_MONOMER or MetaCyc_GH9O_4840_MONOMER

13. 2,3-Dihydroxy-3-methylbutanoate hydro-lyase, EC 4.2.1.9
   2,3-dihydroxy-3-methylbutanoate <=> H2O + 3-methyl-2-oxobutanoate  (intracellular)
   Genes: MetaCyc_GH9O_4839_MONOMER

14. acetyl-CoA:3-methyl-2-oxobutanoate C-acetyltransferase (thioester-hydrolysing, carboxymethyl-forming), EC 2.3.3.13, 4.1.3.12
   H2O + acetyl-CoA(4-) + 3-methyl-2-oxobutanoate <=> H(+) + CoA + (2S)-2-isopropylmalate(2-)  (intracellular)
   Genes: MetaCyc_GH9O_142_MONOMER

Genes: MetaCyc_GH9O_142_MONOMER, MetaCyc_GH9O_4544_MONOMER, MetaCyc_GH9O_139_MONOMER, MetaCyc_GH9O_140_MONOMER, MetaCyc_GH9O_3264_MONOMER, MetaCyc_GH9O_4037_MONOMER, MetaCyc_GH9O_4840_MONOMER, MetaCyc_GH9O_4839_MONOMER, MetaCyc_GH9O_4838_MONOMER, MetaCyc_GH9O_146_MONOMER, MetaCyc_GH9O_147_MONOMER, MetaCyc_GH9O_4707_MONOMER, MetaCyc_GH9O_4708_MONOMER, MetaCyc_GH9O_4836_MONOMER, MetaCyc_GH9O_4837_MONOMER

Subsystem: Valine, leucine and isoleucine biosynthesis